One subsystem of Path2Models BMID000000140237, a genome-scale metabolic model of Campylobacter jejuni subsp. jejuni serotype HS:41 (strain ICDCCJ07001): 12 reactions and 12 genes.
The model assigns no subsystems; reactions are grouped by the KEGG pathway of their KEGG reaction, so a group may be only a fragment of its pathway. Arrows are two-way because the pipeline did not curate directions.

- 2 H(+) + heme b ⇌ Fe(2+) + Protoporphyrin in the intracellular. protoheme ferro-lyase (protoporphyrin-forming) (EC 4.99.1.1), encoded by ICDCCJ_806.
- 4 H(+) + 4 Fe(2+) + dioxygen ⇌ 4 Fe(3+) + 2 H2O in the intracellular. Fe(II):oxygen oxidoreductase (EC 1.16.3.1), encoded by ICDCCJ_561.
- 4 H(+) + uroporphyrinogen III(8-) ⇌ 4 CO(2) + coproporphyrinogen III(4-) in the intracellular. Uroporphyrinogen-III carboxy-lyase (EC 4.1.1.37), encoded by ICDCCJ_1191.
- 2 CO(2) + 2 5'-deoxyadenosine + protoporphyrinogen(2-) + 2 L-methionine zwitterion ⇌ 2 S-adenosyl-L-methionine + coproporphyrinogen III(4-) in the intracellular. coproporphyrinogen-III:S-adenosyl-L-methionine oxidoreductase(decarboxylating) (EC 1.3.99.22), encoded by ICDCCJ_528 or ICDCCJ_950.
- 2 H(+) + dioxygen + coproporphyrinogen III(4-) ⇌ 2 CO(2) + 2 H2O + protoporphyrinogen(2-) in the intracellular. Coproporphyrinogen:oxygen oxidoreductase(decarboxylating) (EC 1.3.3.3), encoded by ICDCCJ_528 or ICDCCJ_950.
- 4 H(+) + uroporphyrinogen I ⇌ 4 CO(2) + coproporphyrinogen I in the intracellular. Uroporphyrinogen I carboxy-lyase (EC 4.1.1.37), encoded by ICDCCJ_1191.
- H2O + uroporphyrinogen III(8-) ⇌ preuroporphyrinogen(8-) in the intracellular. Hydroxymethylbilane hydro-lyase(cyclizing) (EC 4.2.1.75), encoded by ICDCCJ_1039.
- H2O + 4 porphobilinogen(1-) ⇌ 4 NH4(+) + preuroporphyrinogen(8-) in the intracellular. porphobilinogen:(4-[2-carboxyethyl]-3-[carboxymethyl]pyrrol-2-yl)methyltransferase (hydrolysing) (EC 2.5.1.61, 4.2.1.24, 4.3.1.8), encoded by ICDCCJ_491.
- H(+) + 2 H2O + porphobilinogen(1-) ⇌ 2 5-aminolevulinate in the intracellular. 5-aminolevulinate hydro-lyase (adding 5-aminolevulinate and cyclizing; porphobilinogen-forming) (EC 4.2.1.24), encoded by ICDCCJ_953.
- 5-aminolevulinate ⇌ (S)-4-amino-5-oxopentanoic acid zwitterion in the intracellular. (S)-4-Amino-5-oxopentanoate 4,5-aminomutase (EC 5.4.3.8), encoded by ICDCCJ_818.
- H(+) + NADPH + L-glutamyl-tRNA(Glu) ⇌ (S)-4-amino-5-oxopentanoic acid zwitterion + NADP(+) + tRNA(Glu) in the intracellular. L-glutamate-semialdehyde: NADP+ oxidoreductase(L-glutamyl-tRNA(Glu)-forming) (EC 1.2.1.70), encoded by ICDCCJ_488.
- ATP + L-glutamate + tRNA(Glu) ⇌ diphosphate(3-) + AMP + L-glutamyl-tRNA(Glu) in the intracellular. L-glutamate:tRNA(Glu) ligase (AMP-forming) (EC 6.1.1.17, 6.1.1.24), encoded by ICDCCJ_1236 or ICDCCJ_810.

Genes: ICDCCJ_528, ICDCCJ_950, ICDCCJ_806, ICDCCJ_561, ICDCCJ_1191, ICDCCJ_1039, ICDCCJ_491, ICDCCJ_953, ICDCCJ_818, ICDCCJ_488, ICDCCJ_1236, ICDCCJ_810

Subsystem: Porphyrin and chlorophyll metabolism